A KEGG organism pathway
Organism: Blochmannia endosymbiont of Polyrhachis (Hedomyrma) turneri 675 (Prokaryotes > Bacteria > Enterobacteria > Blochmanniella)
The steps and any description are KEGG's general ones. This genome's genes are matched to them by orthology.

[Genes]
* mutS (BTURN675_162): DNA mismatch repair protein MutS [K03555]
* sbcB (BTURN675_455): Exodeoxyribonuclease I [K01141; EC 3.1.11.1]
* ssb (BTURN675_029): single-stranded DNA-binding protein [K03111]
* dnaE (BTURN675_271): DNA polymerase III subunit alpha [K02337; EC 2.7.7.7]
* dnaN (BTURN675_017): DNA polymerase III subunit beta [K02338; EC 2.7.7.7]
* dnaX (BTURN675_292): DNA polymerase III subunit tau [K02343; EC 2.7.7.7]
* holA (BTURN675_303): DNA polymerase III subunit delta [K02340; EC 2.7.7.7]
* holB (BTURN675_389): DNA polymerase III subunit delta' [K02341; EC 2.7.7.7]
* dnaQ (BTURN675_219): DNA polymerase III subunit epsilon [K02342; EC 2.7.7.7]
* ligA (BTURN675_503): DNA ligase [K01972; EC 6.5.1.2]

Name of this pathway: Mismatch repair - Blochmannia endosymbiont of Polyrhachis (Hedomyrma) turneri 675
KEGG pathway bed03430
Class: Genetic Information Processing > Replication and repair
